One subsystem of Path2Models BMID000000140915, a genome-scale metabolic model of Bacillus coagulans (strain 2-6): 23 reactions and 34 genes.
The model assigns no subsystems; reactions are grouped by the KEGG pathway of their KEGG reaction, so a group may be only a fragment of its pathway. Arrows are two-way because the pipeline did not curate directions.

1. acetyl-CoA:acetoacetyl-CoA C-acetyltransferase (thioester-hydrolysing, carboxymethyl-forming), EC 2.3.3.10, 4.1.3.5
   H(+) + CoA + (3S)-3-hydroxy-3-methylglutaryl-CoA(5-) <=> acetoacetyl-CoA(4-) + H2O + acetyl-CoA(4-)  (intracellular)
   Genes: BCO26_0197

2. Acetyl-CoA:acetyl-CoA C-acetyltransferase, EC 2.3.1.16, 2.3.1.9
   CoA + acetoacetyl-CoA(4-) <=> 2 acetyl-CoA(4-)  (intracellular)
   Genes: BCO26_0198 or BCO26_2834

3. 1-Deoxy-D-xylulose-5-phosphate pyruvate-lyase (carboxylating), EC 2.2.1.7
   H(+) + pyruvate + D-glyceraldehyde 3-phosphate <=> CO(2) + 1-deoxy-D-xylulose 5-phosphate(2-)  (intracellular)
   Genes: BCO26_1651 or MetaCyc_GHC1_1673_MONOMER

4. ATP:(R)-5-diphosphomevalonate carboxy-lyase (adding ATP; isopentenyl-diphosphate-forming), EC 4.1.1.33
   H(+) + CO(2) + ADP + Isopentenyl diphosphate + phosphate <=> ATP + (R)-Mevalonate-5-diphosphate  (intracellular)
   Genes: BCO26_0257 or MetaCyc_GHC1_273_MONOMER

5. ATP:(R)-5-phosphomevalonate phosphotransferase, EC 2.7.4.2
   (R)-Mevalonate-5-diphosphate + ADP <=> H(+) + ATP + (R)-5-phosphonatomevalonate(3-)  (intracellular)
   Genes: BCO26_0258 or MetaCyc_GHC1_274_MONOMER

6. ATP:(R)-mevalonate 5-phosphotransferase, EC 2.7.1.36
   H(+) + (R)-5-phosphonatomevalonate(3-) + ADP <=> ATP + (R)-mevalonate  (intracellular)
   Genes: BCO26_0256 or MetaCyc_GHC1_272_MONOMER

7. (R)-Mevalonate:NAD+ oxidoreductase (CoA-acetylating), EC 1.1.1.88
   2 H(+) + 2 NADH(2-) + (3S)-3-hydroxy-3-methylglutaryl-CoA(5-) <=> CoA + (R)-mevalonate + 2 NAD(+)  (intracellular)
   Genes: BCO26_0196

8. (R)-Mevalonate:NADP+ oxidoreductase (CoA acylating), EC 1.1.1.34
   2 H(+) + (3S)-3-hydroxy-3-methylglutaryl-CoA(5-) + 2 NADPH <=> CoA + (R)-mevalonate + 2 NADP(+)  (intracellular)
   Genes: BCO26_0196 or MetaCyc_GHC1_212_MONOMER

9. 1-Deoxy-D-xylulose-5-phosphate isomeroreductase, EC 1.1.1.267
   H(+) + NADPH + 1-deoxy-D-xylulose 5-phosphate(2-) <=> 2-C-methyl-D-erythritol 4-phosphate(2-) + NADP(+)  (intracellular)
   Genes: BCO26_1168 or MetaCyc_GHC1_1189_MONOMER

10. CTP: 2-C-Methyl-D-erythritol 4-phosphate cytidylyltransferase, EC 2.7.7.60
   H(+) + diphosphate(3-) + 4-CDP-2-C-methyl-D-erythritol(2-) <=> H(+) + 2-C-methyl-D-erythritol 4-phosphate(2-) + CTP(3-)  (intracellular)
   Genes: BCO26_0094 or MetaCyc_GHC1_101_MONOMER

11. dimethyallyl diphosphate:NADP+ oxidoreductase, EC 1.17.1.2
   Dimethylallyl diphosphate + H2O + NADP(+) <=> H(+) + NADPH + 1-hydroxy-2-methyl-2-(E)-butenyl 4-diphosphate  (intracellular)
   Genes: BCO26_1720 or MetaCyc_GHC1_1742_MONOMER

12. (E)-4-hydroxy-3-methylbut-2-en-1-yl-diphosphate:oxidized ferredoxin oxidoreductase (hydrating), EC 1.17.7.1
   H(+) + 2-C-methyl-D-erythritol 2,4-cyclic diphosphate(2-) + 2 reduced ferredoxin <=> 2 oxidized ferredoxin + H2O + 1-hydroxy-2-methyl-2-(E)-butenyl 4-diphosphate  (intracellular)
   Genes: BCO26_1708 or MetaCyc_GHC1_1730_MONOMER

13. R08210, EC 1.17.1.2
   Dimethylallyl diphosphate + H2O + NAD(+) <=> H(+) + NADH(2-) + 1-hydroxy-2-methyl-2-(E)-butenyl 4-diphosphate  (intracellular)
   Genes: BCO26_1720

14. isopentenyl-diphosphate:NAD(P)+ oxidoreductase, EC 1.17.1.2
   H2O + NADP(+) + Isopentenyl diphosphate <=> H(+) + NADPH + 1-hydroxy-2-methyl-2-(E)-butenyl 4-diphosphate  (intracellular)
   Genes: BCO26_1720 or MetaCyc_GHC1_1742_MONOMER

15. isopentenyl-diphosphate:NAD+ oxidoreductase, EC 1.17.1.2
   H2O + NAD(+) + Isopentenyl diphosphate <=> H(+) + NADH(2-) + 1-hydroxy-2-methyl-2-(E)-butenyl 4-diphosphate  (intracellular)
   Genes: BCO26_1720

16. ATP:4-(Cytidine 5'-diphospho)-2-C-methyl-D-erythritol 2-phosphotransferase, EC 2.7.1.148
   H(+) + 4-CDP-2-C-methyl-D-erythritol 2-phosphate + ADP <=> 4-CDP-2-C-methyl-D-erythritol(2-) + ATP  (intracellular)
   Genes: BCO26_0030 or MetaCyc_GHC1_33_MONOMER

17. 2-Phospho-4-(cytidine 5'-diphospho)-2-C-methyl-D-erythritol CMP-lyase (cyclizing), EC 4.6.1.12
   4-CDP-2-C-methyl-D-erythritol 2-phosphate <=> 2-C-methyl-D-erythritol 2,4-cyclic diphosphate(2-) + CMP  (intracellular)
   Genes: BCO26_0095 or MetaCyc_GHC1_102_MONOMER

18. Isopentenyl-diphosphate delta3-delta2-isomerase, EC 5.3.3.2
   Dimethylallyl diphosphate <=> Isopentenyl diphosphate  (intracellular)
   Genes: BCO26_2462 or MetaCyc_GHC1_2528_MONOMER

19. GPPSYN-RXN, EC 2.5.1.1, 2.5.1.10, 2.5.1.29
   Dimethylallyl diphosphate + Isopentenyl diphosphate <=> Geranyl diphosphate + diphosphate(3-)  (intracellular)
   Genes: BCO26_1652

20. Geranyl-diphosphate:isopentenyl-diphosphate geranyltrans-transferase, EC 2.5.1.1, 2.5.1.10, 2.5.1.29
   Geranyl diphosphate + Isopentenyl diphosphate <=> diphosphate(3-) + Farnesyl diphosphate  (intracellular)
   Genes: BCO26_1652

21. (2E,6E)-farnesyl-diphosphate:isopentenyl-diphosphate cistransferase (adding 8 isopentenyl units), EC 2.5.1.31
   Farnesyl diphosphate + 8 Isopentenyl diphosphate <=> 8 diphosphate(3-) + Undecaprenyl diphosphate  (intracellular)
   Genes: BCO26_1166 or MetaCyc_GHC1_1187_MONOMER

22. trans,trans-Farnesyl-diphosphate:isopentenyl-diphosphate farnesyltranstransferase, EC 2.5.1.29
   Farnesyl diphosphate + Isopentenyl diphosphate <=> diphosphate(3-) + Geranylgeranyl diphosphate  (intracellular)
   Genes: BCO26_1652

23. (2E,6E)-farnesyl-diphosphate:isopentenyl-diphosphate farnesyltranstransferase (adding 4 isopentenyl units), EC 2.5.1.30
   Farnesyl diphosphate + 4 Isopentenyl diphosphate <=> 4 diphosphate(3-) + all-trans-Heptaprenyl diphosphate  (intracellular)
   Genes: BCO26_1557 or BCO26_1559 or MetaCyc_GHC1_1579_MONOMER or MetaCyc_GHC1_1581_MONOMER

Subsystem: Terpenoid backbone biosynthesis